One subsystem of MYb535 (Mvgnu/glyclact), a genome-scale metabolic model of an organism or community that the file does not name: 94 reactions and 99 genes.
The model file names no subsystems; reactions are grouped by the subsystem or pathway that their identifiers have in BiGG, VMH, KEGG or MetaCyc, so a group may be only a fragment of its pathway.

- Arsenate + 2 Reduced glutathione + 2 H+ → Arsenite + Oxidized glutathione + H2O in the cytosol. Arsenate reductase (EC 1.20.4.1), encoded by OHGILKNJ_00594 or (OHGILKNJ_03058 and OHGILKNJ_03868).
- Calcium [cytosol] + H+ [periplasm] → Calcium [periplasm] + H+ [cytosol]. Calcium (Ca+2) transport out via proton antiport (periplasm), encoded by OHGILKNJ_03360.
- Calcium [cytosol] + Sodium [periplasm] ⇌ Calcium [periplasm] + Sodium [cytosol]. Calcium / sodium antiporter (1:1), encoded by OHGILKNJ_01899.
- 4 Cu+ + 4 H+ + O2 → 4 Copper + 2 H2O in the periplasm. Cuprous Oxidase (Cu+1) (EC 1.16.3), encoded by OHGILKNJ_04520.
- ATP [cytosol] + Copper [cytosol] + H2O [cytosol] → ADP [cytosol] + Copper [periplasm] + H+ [cytosol] + Phosphate [cytosol]. Copper (Cu+2) ABC transporter (periplasm) (EC 3.6.3.4), encoded by OHGILKNJ_00350.
- 2-3-dihydroxybenzoylserine trimer-Fe-III [extracellular space] + H+ [periplasm] → 2-3-dihydroxybenzoylserine trimer-Fe-III [periplasm] + H+ [cytosol]. 23dhbsz3  Fe III import, encoded by (OHGILKNJ_02066 and OHGILKNJ_02067 and OHGILKNJ_03887) or (OHGILKNJ_02066 and OHGILKNJ_02067 and OHGILKNJ_02157 and OHGILKNJ_03887).
- ATP [cytosol] + 2-3-dihydroxybenzoylserine trimer-Fe-III [periplasm] + H2O [cytosol] → ADP [cytosol] + 2-3-dihydroxybenzoylserine trimer-Fe-III [cytosol] + H+ [cytosol] + Phosphate [cytosol]. 23dhbsz3 Fe III transport via ABC system periplasm, encoded by OHGILKNJ_03245 and OHGILKNJ_03246 and OHGILKNJ_03247 and OHGILKNJ_04214.
- 2 2-3-dihydroxybenzoylserine trimer-Fe-III + NADPH → 2 2-3-dihydroxybenzoylserine trimer + 2 Fe2+ + 3 H+ + NADP+ in the cytosol. Fe(III)-(2,3-dihydroxybenzoylserine)3 reductase via NADPH, encoded by OHGILKNJ_04292.
- 2-3-dihydroxybenzoylserine trimer + H2O → 2-3-dihydroxybenzoylserine dimer + 2,3-dihydroxybenzoylserine + H+ in the cytosol. 23DHBS polymer hydrolase, encoded by OHGILKNJ_03250.
- 2-3-dihydroxybenzoylserine dimer + H2O → 2 2,3-dihydroxybenzoylserine + H+ in the cytosol. 23DHBS polymer hydrolase, encoded by OHGILKNJ_03250.
- Fe2+ [cytosol] + H+ [periplasm] → Fe2+ [periplasm] + H+ [cytosol]. Iron (Fe+2) transport out via proton antiport (periplasm), encoded by OHGILKNJ_01365.
- ATP [cytosol] + Fe2+ [periplasm] + H2O [cytosol] → ADP [cytosol] + Fe2+ [cytosol] + H+ [cytosol] + Phosphate [cytosol]. Iron (II) transport via ABC system (periplasm), encoded by OHGILKNJ_00400 or OHGILKNJ_00549 or (OHGILKNJ_04135 and OHGILKNJ_04136 and OHGILKNJ_04137 and OHGILKNJ_04138).
- 4 Fe2+ + 4 H+ + O2 → 4 Iron (Fe3+) + 2 H2O in the cytosol. Ferroxidase (EC 1.16.3.1), encoded by OHGILKNJ_02825.
- Fe2+ [periplasm] + H+ [periplasm] → Fe2+ [cytosol] + H+ [cytosol]. Iron (II) transport in via proton symport (periplasm), encoded by OHGILKNJ_00672.
- 4 Fe2+ + 4 H+ + O2 → 4 Iron (Fe3+) + 2 H2O in the periplasm. Ferroxidase (EC 1.16.3.1), encoded by OHGILKNJ_04520.
- ATP [cytosol] + Iron (Fe3+) [periplasm] + H2O [cytosol] → ADP [cytosol] + Iron (Fe3+) [cytosol] + H+ [cytosol] + Phosphate [cytosol]. Iron (III) transport via ABC system (periplasm to cytoplasm) (EC 3.6.3.30), encoded by OHGILKNJ_00336 or OHGILKNJ_02101 or (OHGILKNJ_00336 and OHGILKNJ_02103) or (OHGILKNJ_00919 and OHGILKNJ_02101).
- FADH2 + 2 2-3-dihydroxybenzoylserine trimer-Fe-III → 2 2-3-dihydroxybenzoylserine trimer + FAD + 2 Fe2+ + 4 H+ in the cytosol. Fe3dhbzs3 Fe III reduction and offloading, encoded by OHGILKNJ_03250.
- 2 2-3-dihydroxybenzoylserine trimer-Fe-III + Reduced FMN → 2 2-3-dihydroxybenzoylserine trimer + 2 Fe2+ + FMN C17H19N4O9P + 4 H+ in the cytosol. Fe3dhbzs3 Fe III reduction and offloading, encoded by OHGILKNJ_03250.
- 2 2-3-dihydroxybenzoylserine trimer-Fe-III + Reduced riboflavin → 2 2-3-dihydroxybenzoylserine trimer + 2 Fe2+ + 4 H+ + Riboflavin C17H20N4O6 in the cytosol. Fe3dhbzs3 Fe III reduction and offloading, encoded by OHGILKNJ_03250.
- Reduced FMN + Isethionic acid + O2 → FMN C17H19N4O9P + Glycolaldehyde + H2O + H+ + Sulfite in the cytosol. FMNH2-dependent monooxygenase (EC 1.14.14.5), encoded by OHGILKNJ_02933 or OHGILKNJ_03662 or OHGILKNJ_03799.
- Reduced FMN + Methanesulfonate + O2 → Formaldehyde + FMN C17H19N4O9P + H2O + H+ + Sulfite in the cytosol. FMNH2-dependent monooxygenase (methanesulfonate) (EC 1.14.14.34, 1.14.14.5), encoded by OHGILKNJ_02933.
- Ethanesulfonate + Reduced FMN + O2 → Acetaldehyde + FMN C17H19N4O9P + H2O + H+ + Sulfite in the cytosol. FMNH2-dependent monooxygenase (ethanesulfonate), encoded by OHGILKNJ_02933.
- Butanesulfonate + Reduced FMN + O2 → Butanal + FMN C17H19N4O9P + H2O + H+ + Sulfite in the cytosol. FMNH2-dependent monooxygenase (butanesulfonate) (EC 1.14.14.5), encoded by OHGILKNJ_02933.
- Reduced FMN + O2 + Sulfoacetate → FMN C17H19N4O9P + Glyoxylate + H2O + H+ + Sulfite in the cytosol. FMNH2-dependent monooxygenase (sulfoacetate), encoded by OHGILKNJ_02933.
- 2 Fe(III)dicitrate + NADPH → 4 Citrate + 2 Fe2+ + H+ + NADP+ in the cytosol. Ferric-dicitrate reductase via nadph, encoded by OHGILKNJ_04292.
- ATP [cytosol] + Fe(III)dicitrate [periplasm] + H2O [cytosol] → ADP [cytosol] + 2 Citrate [cytosol] + Iron (Fe3+) [cytosol] + H+ [cytosol] + Phosphate [cytosol]. Iron transport from ferric-dicitrate via ABC system (periplasm), encoded by OHGILKNJ_01564 and OHGILKNJ_04484 and OHGILKNJ_04486.
- ATP [cytosol] + Ferric 2,3-dihydroxybenzoylserine [periplasm] + H2O [cytosol] → ADP [cytosol] + Ferric 2,3-dihydroxybenzoylserine [cytosol] + H+ [cytosol] + Phosphate [cytosol]. Ferric 2,3-dihydroxybenzoylserine transport via ABC system (periplasm), encoded by OHGILKNJ_03245 and OHGILKNJ_03246 and OHGILKNJ_03247 and OHGILKNJ_04214.
- Ferric 2,3-dihydroxybenzoylserine → 2,3-dihydroxybenzoylserine + Iron (Fe3+) in the cytosol. Release of Fe(III) from ferric 2,3-dihydroxybenzoylserine, no gene assigned.
- ATP [cytosol] + Fe-enterobactin [periplasm] + H2O [cytosol] → ADP [cytosol] + Fe-enterobactin [cytosol] + H+ [cytosol] + Phosphate [cytosol]. Fe-enterobactin transport via ABC system (periplasm) (EC 3.6.3.34), encoded by OHGILKNJ_03245 and OHGILKNJ_03246 and OHGILKNJ_03247 and OHGILKNJ_04214.
- Fe-enterobactin + 3 H2O → 3 2,3-dihydroxybenzoylserine + Iron (Fe3+) + 2 H+ in the cytosol. Enterochelin Esterase (Fe containing), encoded by OHGILKNJ_03250.
- Fe-enterobactin + H2O + H+ → 2-3-dihydroxybenzoylserine trimer-Fe-III in the cytosol. Enterochelin Esterase (Fe containing), encoded by OHGILKNJ_03250.
- FADH2 + 2 Fe-enterobactin → 2 Enterochelin + FAD + 2 Fe2+ + 2 H+ in the cytosol. Fe-enterobactin reduction (Fe(III)-unloading), encoded by OHGILKNJ_03250.
- Enterochelin + 3 H2O → 3 2,3-dihydroxybenzoylserine + 2 H+ in the cytosol. Enterochelin Esterase (EC 3.1.1), encoded by OHGILKNJ_03250.
- Enterochelin + H2O → 2-3-dihydroxybenzoylserine trimer in the cytosol. Enterobactin hydrolase, encoded by OHGILKNJ_03250.
- 2 Fe-enterobactin + Reduced FMN → 2 Enterochelin + 2 Fe2+ + FMN C17H19N4O9P + 2 H+ in the cytosol. Fe-enterobactin reduction (Fe(III)-unloading), encoded by OHGILKNJ_03250.
- 2 Fe-enterobactin + Reduced riboflavin → 2 Enterochelin + 2 Fe2+ + 2 H+ + Riboflavin C17H20N4O6 in the cytosol. Fe-enterobactin reduction (Fe(III)-unloading), encoded by OHGILKNJ_03250.
- 2 Fe-enterobactin + NADPH → 2 Enterochelin + 2 Fe2+ + H+ + NADP+ in the cytosol. Fe-enterobactin reduction via nadph, encoded by OHGILKNJ_04292.
- Enterochelin [periplasm] + H+ [periplasm] → Enterochelin [extracellular space] + H+ [cytosol]. Enterochelin transport (secretion periplasm), encoded by OHGILKNJ_02037.
- Enterochelin + Iron (Fe3+) → Fe-enterobactin in the extracellular space. Enterobactin Fe(III) binding (spontaneous), spontaneous (no gene).
- ATP [cytosol] + Generic ferrioxamine-Fe-III [periplasm] + H2O [cytosol] → ADP [cytosol] + Generic ferrioxamine-Fe-III [cytosol] + H+ [cytosol] + Phosphate [cytosol]. Ferroxamine transport via ABC system (periplasm), encoded by OHGILKNJ_04484 and OHGILKNJ_04485 and OHGILKNJ_04486.
- FADH2 + 2 Generic ferrioxamine-Fe-III → FAD + 2 Fe2+ + 2 Ferroxamine minus Fe(3) + 2 H+ in the cytosol. Ferroxamine reductase, encoded by OHGILKNJ_01550 or OHGILKNJ_04165.
- Ferroxamine minus Fe(3) [cytosol] + H+ [periplasm] → Ferroxamine minus Fe(3) [periplasm] + H+ [cytosol]. Ferroxamine (minus Fe3) secretion (to periplasm), no gene assigned.
- Ferroxamine minus Fe(3) [periplasm] + H+ [periplasm] → Ferroxamine minus Fe(3) [extracellular space] + H+ [cytosol]. Ferroxamine (minus Fe3) secretion (to extracellular), no gene assigned.
- Iron (Fe3+) + Ferroxamine minus Fe(3) → Generic ferrioxamine-Fe-III in the extracellular space. Ferroxamine Fe3-loading reaction (spontaneous), spontaneous (no gene).
- 2 Generic ferrioxamine-Fe-III + Reduced FMN → 2 Fe2+ + 2 Ferroxamine minus Fe(3) + FMN C17H19N4O9P + 2 H+ in the cytosol. Ferroxamine reductase, encoded by OHGILKNJ_01550 or OHGILKNJ_04165.
- 2 Generic ferrioxamine-Fe-III + Reduced riboflavin → 2 Fe2+ + 2 Ferroxamine minus Fe(3) + 2 H+ + Riboflavin C17H20N4O6 in the cytosol. Ferroxamine reductase, encoded by OHGILKNJ_01550 or OHGILKNJ_04165.
- Hydrogen sulfide + 2 O2 → 2 H+ + Sulfate in the cytosol. Hydrogen sulfide oxidation, spontaneous (no gene).
- ATP [cytosol] + H2O [cytosol] + Mercury charged 2 [cytosol] → ADP [cytosol] + H+ [cytosol] + Mercury charged 2 [periplasm] + Phosphate [cytosol]. Mercury (Hg+2) ABC transporter (periplasm), encoded by OHGILKNJ_00350.
- H+ [periplasm] + Mercury charged 2 [cytosol] → H+ [cytosol] + Mercury charged 2 [periplasm]. Mercury (Hg+2) transport out via proton antiport (periplasm), encoded by OHGILKNJ_01365.
- Magnesium [periplasm] → Magnesium [cytosol]. Magnesium (+2) transport in via diffusion, encoded by OHGILKNJ_00580 or OHGILKNJ_01525.
- ATP [cytosol] + H2O [cytosol] + Magnesium [periplasm] → ADP [cytosol] + H+ [cytosol] + Magnesium [cytosol] + Phosphate [cytosol]. Magnesium (Mg+2) ABC transporter (ubtake, periplasm) (EC 3.6.3.2), encoded by OHGILKNJ_01587 or OHGILKNJ_01588.
- ATP [cytosol] + H2O [cytosol] + Molybdate [periplasm] → ADP [cytosol] + H+ [cytosol] + Molybdate [cytosol] + Phosphate [cytosol]. Molybdate transport via ABC system (periplasm) (EC 3.6.3.29), encoded by OHGILKNJ_04130 or (OHGILKNJ_00644 and OHGILKNJ_00645 and OHGILKNJ_00646) or (OHGILKNJ_02733 and OHGILKNJ_02734 and OHGILKNJ_02735) or (OHGILKNJ_00643 and OHGILKNJ_00644 and OHGILKNJ_00645 and OHGILKNJ_00646) or (OHGILKNJ_00644 and OHGILKNJ_00645 and OHGILKNJ_00646 and OHGILKNJ_01367).
- Nitrous oxide [periplasm] ⇌ Nitrous oxide [cytosol]. Nitrious oxide transport (diffusion), spontaneous (no gene).
- 2 H+ [periplasm] + Sodium [cytosol] → 2 H+ [cytosol] + Sodium [periplasm]. Sodium proton antiporter (H:NA is 2) (periplasm), encoded by OHGILKNJ_04647.
- H+ [periplasm] + Sodium [cytosol] → H+ [cytosol] + Sodium [periplasm]. Sodium transport out via proton antiport (cytoplasm to periplasm), encoded by OHGILKNJ_03360 or OHGILKNJ_03999.
- Ammonium [periplasm] ⇌ Ammonium [cytosol]. Ammonia reversible transport (periplasm), encoded by OHGILKNJ_02426 (can also be spontaneous).
- Nitric oxide [periplasm] ⇌ Nitric oxide [cytosol]. NO transport (diffusion), spontaneous (no gene).
- O2 [periplasm] ⇌ O2 [cytosol]. O2 transport via diffusion (periplasm), spontaneous (no gene).
- H+ [periplasm] + Phosphate [periplasm] → H+ [cytosol] + Phosphate [cytosol]. Phosphate reversible transport via symport (periplasm), encoded by OHGILKNJ_00304.
- Phosphate [cytosol] → Phosphate [periplasm]. Phosphate export via facillated diffusion (periplasm), encoded by OHGILKNJ_00210.
- ATP [cytosol] + H2O [cytosol] + Phosphate [periplasm] → ADP [cytosol] + H+ [cytosol] + 2 Phosphate [cytosol]. Phosphate transport via ABC system (uptake, periplasm) (EC 3.6.3.27), encoded by (OHGILKNJ_00586 and OHGILKNJ_00587 and OHGILKNJ_00588 and OHGILKNJ_02365) or (OHGILKNJ_01733 and OHGILKNJ_01734 and OHGILKNJ_01735 and OHGILKNJ_01736).
- Iron (Fe3+) + Salmochelin-S2 → Salmochelin-S2-Fe-III in the extracellular space. Salmochelin s2 Fe III sequestration, spontaneous (no gene).
- Iron (Fe3+) + Salmochelin-S4 → Salmochelin-S4-Fe-III in the extracellular space. Salmochelin S4 Fe III binding spontaneous, spontaneous (no gene).
- Selenite [extracellular space] ⇌ Selenite [cytosol]. Selenite transport via diffusion, cytosol, no gene assigned.
- ATP [cytosol] + H2O [cytosol] + Selenate [periplasm] → ADP [cytosol] + H+ [cytosol] + Phosphate [cytosol] + Selenate [cytosol]. Selenatenate transport via ABC system (periplasm), encoded by OHGILKNJ_03681 or OHGILKNJ_03682 or (OHGILKNJ_02931 and OHGILKNJ_02932 and OHGILKNJ_03791) or (OHGILKNJ_00643 and OHGILKNJ_00644 and OHGILKNJ_00645 and OHGILKNJ_00646) or (OHGILKNJ_00644 and OHGILKNJ_00645 and OHGILKNJ_00646 and OHGILKNJ_01367).
- Menaquinol 8 + Selenate → H2O + Menaquinone 8 + Selenite in the cytosol. Selenate reductase, no gene assigned.
- 2 H+ [periplasm] + Selenate [periplasm] → 2 H+ [cytosol] + Selenate [cytosol]. Selenate transport via proton symport (periplasm), encoded by OHGILKNJ_00643 and OHGILKNJ_00644 and OHGILKNJ_00645 and OHGILKNJ_00646.
- ATP [cytosol] + H2O [cytosol] + Selenite [periplasm] → ADP [cytosol] + H+ [cytosol] + Phosphate [cytosol] + Selenite [cytosol]. Selenite ABC transporter (periplasm), encoded by (OHGILKNJ_00643 and OHGILKNJ_00644 and OHGILKNJ_00645 and OHGILKNJ_00646) or (OHGILKNJ_00644 and OHGILKNJ_00645 and OHGILKNJ_00646 and OHGILKNJ_01367).
- H+ [periplasm] + Selenite [periplasm] → H+ [cytosol] + Selenite [cytosol]. Selenite transport via proton symport (periplasm), encoded by OHGILKNJ_00643 and OHGILKNJ_00644 and OHGILKNJ_00645 and OHGILKNJ_00646.
- H+ [periplasm] + Sulfate [periplasm] → H+ [cytosol] + Sulfate [cytosol]. Sulfate transport in via proton symport (periplasm to cytoplasm), encoded by OHGILKNJ_00655.
- ATP [cytosol] + H2O [cytosol] + Sulfate [periplasm] → ADP [cytosol] + H+ [cytosol] + Phosphate [cytosol] + Sulfate [cytosol]. Sulfate transport via ABC system (periplasm) (EC 3.6.3.25), encoded by OHGILKNJ_01028 or OHGILKNJ_03681 or OHGILKNJ_04130 or (OHGILKNJ_00644 and OHGILKNJ_00645 and OHGILKNJ_00646) or (OHGILKNJ_02733 and OHGILKNJ_02734 and OHGILKNJ_02735) or (OHGILKNJ_00643 and OHGILKNJ_00644 and OHGILKNJ_00645 and OHGILKNJ_00646) or (OHGILKNJ_00644 and OHGILKNJ_00645 and OHGILKNJ_00646 and OHGILKNJ_01367).
- ATP [cytosol] + H2O [cytosol] + Thiosulfate [periplasm] → ADP [cytosol] + H+ [cytosol] + Phosphate [cytosol] + Thiosulfate [cytosol]. Thiosulfate transport via ABC system (periplasm) (EC 3.6.3.25), encoded by OHGILKNJ_03681 or OHGILKNJ_04130 or (OHGILKNJ_00644 and OHGILKNJ_00645 and OHGILKNJ_00646) or (OHGILKNJ_00643 and OHGILKNJ_00644 and OHGILKNJ_00645 and OHGILKNJ_00646) or (OHGILKNJ_00644 and OHGILKNJ_00645 and OHGILKNJ_00646 and OHGILKNJ_01367).
- ATP [cytosol] + Cadmium [cytosol] + H2O [cytosol] → ADP [cytosol] + Cadmium [periplasm] + H+ [cytosol] + Phosphate [cytosol]. Cadmium (Cd+2) ABC transporter (periplasm) (EC 3.6.3.3, 3.6.3.46), encoded by OHGILKNJ_00350.
- Cadmium [periplasm] → Cadmium [cytosol]. Cadmium (+2) transport in via permease (no H+), no gene assigned.
- Cadmium [cytosol] + H+ [periplasm] → Cadmium [periplasm] + H+ [cytosol]. Cadmium (Cd+2) transport out via proton antiport (periplasm), encoded by OHGILKNJ_01365 or OHGILKNJ_02721.
- 2 Chloride [cytosol] + H+ [periplasm] → 2 Chloride [periplasm] + H+ [cytosol]. Chloride transport out via proton antiport (2:1) (periplasm), encoded by OHGILKNJ_04482 or OHGILKNJ_04774.
- Chloride [periplasm] → Chloride [cytosol]. Chloride ion transport in via diffusion (periplasm), encoded by OHGILKNJ_04774.
- ATP [cytosol] + Co2+ [cytosol] + H2O [cytosol] → ADP [cytosol] + Co2+ [periplasm] + H+ [cytosol] + Phosphate [cytosol]. Cobalt (Co+2) ABC transporter (periplasm), encoded by OHGILKNJ_00350.
- Co2+ [periplasm] → Co2+ [cytosol]. Cobalt transport in via permease (no H+), encoded by OHGILKNJ_01525.
- Co2+ [cytosol] + H+ [periplasm] → Co2+ [periplasm] + H+ [cytosol]. Cobalt (Co+2) transport out via proton antiport (periplasm), encoded by OHGILKNJ_01365 or OHGILKNJ_02721.
- ATP [cytosol] + H2O [cytosol] + Potassium [periplasm] → ADP [cytosol] + H+ [cytosol] + Potassium [cytosol] + Phosphate [cytosol]. Potassium ABC transporter (periplasm) (EC 3.6.3.10, 3.6.3.12), encoded by OHGILKNJ_00244 or (OHGILKNJ_00241 and OHGILKNJ_00242 and OHGILKNJ_00243).
- H+ [periplasm] + Potassium [cytosol] → H+ [cytosol] + Potassium [periplasm]. Potassium transport out via proton antiport (periplasm), encoded by OHGILKNJ_01780 or OHGILKNJ_02462 or OHGILKNJ_03360 or OHGILKNJ_03929 or OHGILKNJ_03999.
- H+ [periplasm] + Potassium [periplasm] → H+ [cytosol] + Potassium [cytosol]. Potassium transport in via proton symport (periplasm), encoded by OHGILKNJ_01759 or OHGILKNJ_01826 or (OHGILKNJ_01826 and OHGILKNJ_03529).
- H+ [periplasm] + Manganese [cytosol] → H+ [cytosol] + Manganese [periplasm]. Manganese (Mn+2) transport out via proton antiport (periplasm), encoded by OHGILKNJ_01365 or OHGILKNJ_02721.
- ATP [cytosol] + H2O [cytosol] + Manganese [periplasm] → ADP [cytosol] + H+ [cytosol] + Manganese [cytosol] + Phosphate [cytosol]. Manganese Mn2 transport via ABC system periplasm (EC 3.6.3.35), encoded by OHGILKNJ_03611 or (OHGILKNJ_04135 and OHGILKNJ_04136 and OHGILKNJ_04137) or (OHGILKNJ_04135 and OHGILKNJ_04136 and OHGILKNJ_04137 and OHGILKNJ_04138).
- ATP [cytosol] + H2O [cytosol] + Nickel [cytosol] → ADP [cytosol] + H+ [cytosol] + Nickel [periplasm] + Phosphate [cytosol]. Nickle (Ni+2) ABC transporter (periplasm) (EC 3.6.3.24), encoded by OHGILKNJ_00350.
- Nickel [periplasm] → Nickel [cytosol]. Nickel (+2) transport in via permease (no H+), encoded by OHGILKNJ_01525.
- H+ [periplasm] + Nickel [cytosol] → H+ [cytosol] + Nickel [periplasm]. Nickle (Ni+2) transport out via proton antiport (periplasm), encoded by OHGILKNJ_01365 or OHGILKNJ_02721.
- ATP [cytosol] + H2O [cytosol] + Nickel [periplasm] → ADP [cytosol] + H+ [cytosol] + Nickel [cytosol] + Phosphate [cytosol]. Nickel transport via ABC system (uptake, periplasm) (EC 3.6.3.24), encoded by OHGILKNJ_01587 or (OHGILKNJ_00882 and OHGILKNJ_03176 and OHGILKNJ_03671) or (OHGILKNJ_00936 and OHGILKNJ_03671 and OHGILKNJ_04203) or (OHGILKNJ_00936 and OHGILKNJ_02327 and OHGILKNJ_03671 and OHGILKNJ_04203).
- H+ [periplasm] + Nitrite [periplasm] → H+ [cytosol] + Nitrite [cytosol]. Nitrite transport in via proton symport, reversible (periplasm), encoded by OHGILKNJ_01149.
- Nitrite [cytosol] + Nitrate [periplasm] → Nitrite [periplasm] + Nitrate [cytosol]. Nitrate transport in via nitrite antiport (periplasm), encoded by OHGILKNJ_01149.
- ATP [cytosol] + H2O [cytosol] + Zinc [cytosol] → ADP [cytosol] + H+ [cytosol] + Phosphate [cytosol] + Zinc [periplasm]. Zinc (Zn+2) ABC transporter, efflux (periplasm) (EC 3.6.3.5), encoded by OHGILKNJ_00350.
- ATP [cytosol] + H2O [cytosol] + Zinc [periplasm] → ADP [cytosol] + H+ [cytosol] + Phosphate [cytosol] + Zinc [cytosol]. Zinc (Zn+2) transport via ABC system (periplasm) (EC 3.6.3.5), encoded by OHGILKNJ_02730 or OHGILKNJ_02941 or OHGILKNJ_03611 or (OHGILKNJ_04002 and OHGILKNJ_04004) or (OHGILKNJ_04002 and OHGILKNJ_04003 and OHGILKNJ_04004).
- H+ [periplasm] + Zinc [cytosol] → H+ [cytosol] + Zinc [periplasm]. Zinc (Zn+2) transport out via proton antiport (periplasm), encoded by OHGILKNJ_01365 or OHGILKNJ_02721.

Genes: OHGILKNJ_00594, OHGILKNJ_03058, OHGILKNJ_03868, OHGILKNJ_03360, OHGILKNJ_01899, OHGILKNJ_00350, OHGILKNJ_01365, OHGILKNJ_02721, OHGILKNJ_04482, OHGILKNJ_04774, OHGILKNJ_01525, OHGILKNJ_04520, OHGILKNJ_03245, OHGILKNJ_03246, OHGILKNJ_03247, OHGILKNJ_04214, OHGILKNJ_02066, OHGILKNJ_02067, OHGILKNJ_03887, OHGILKNJ_02157, OHGILKNJ_03250, OHGILKNJ_02933, OHGILKNJ_03662, OHGILKNJ_03799, OHGILKNJ_00400, OHGILKNJ_00549, OHGILKNJ_04135, OHGILKNJ_04136, OHGILKNJ_04137, OHGILKNJ_04138, OHGILKNJ_00672, OHGILKNJ_04292, OHGILKNJ_01564, OHGILKNJ_04484, OHGILKNJ_04486, OHGILKNJ_00336, OHGILKNJ_02101, OHGILKNJ_02103, OHGILKNJ_00919, OHGILKNJ_02037, OHGILKNJ_01550, OHGILKNJ_04165, OHGILKNJ_04485, OHGILKNJ_02825, OHGILKNJ_00244, OHGILKNJ_00241, OHGILKNJ_00242, OHGILKNJ_00243, OHGILKNJ_01759, OHGILKNJ_01826, OHGILKNJ_03529, OHGILKNJ_01780, OHGILKNJ_02462, OHGILKNJ_03929, OHGILKNJ_03999, OHGILKNJ_00580, OHGILKNJ_01587, OHGILKNJ_01588, OHGILKNJ_03611, OHGILKNJ_04130, OHGILKNJ_00644, OHGILKNJ_00645, OHGILKNJ_00646, OHGILKNJ_02733, OHGILKNJ_02734, OHGILKNJ_02735, OHGILKNJ_00643, OHGILKNJ_01367, OHGILKNJ_04647, OHGILKNJ_02426, OHGILKNJ_00882, OHGILKNJ_03176, OHGILKNJ_03671, OHGILKNJ_00936, OHGILKNJ_04203, OHGILKNJ_02327, OHGILKNJ_01149, OHGILKNJ_00304, OHGILKNJ_00210, OHGILKNJ_00586, OHGILKNJ_00587, OHGILKNJ_00588, OHGILKNJ_02365, OHGILKNJ_01733, OHGILKNJ_01734, OHGILKNJ_01735, OHGILKNJ_01736, OHGILKNJ_03681, OHGILKNJ_03682, OHGILKNJ_02931, OHGILKNJ_02932, OHGILKNJ_03791, OHGILKNJ_00655, OHGILKNJ_01028, OHGILKNJ_02730, OHGILKNJ_02941, OHGILKNJ_04002, OHGILKNJ_04004, OHGILKNJ_04003

Subsystem: Inorganic Ion Transport and Metabolism